Membrane Lipid Metabolism in an organism or community that the file does not name
Subsystem of NT5006 (franciscozorrilla/melanie_screen_GEMs), a genome-scale metabolic model of an organism or community that the file does not name. It holds 13 reactions and 11 genes.
The model file names no subsystems; reactions are grouped by the subsystem or pathway that their identifiers have in BiGG, VMH, KEGG or MetaCyc, so a group may be only a fragment of its pathway.

1. Acetyl-CoA carboxylase (ACCOAC), EC 6.4.1.2
   Acetyl-CoA + ATP + Bicarbonate => ADP + H+ + Malonyl-CoA + Phosphate  (cytosol)
   Genes: NZ_CP068170_1_2202 or NZ_CP068170_1_2204 or (NZ_CP068170_1_2201 and NZ_CP068170_1_2202 and NZ_CP068170_1_2203)

2. Malonyl-CoA-ACP transacylase (MCOATA), EC 2.3.1.86
   Acyl carrier protein + Malonyl-CoA <=> CoA + Malonyl-[acyl-carrier protein]  (cytosol)
   Genes: NZ_CP068170_1_2205 or (NZ_CP068170_1_2196 and NZ_CP068170_1_2205)

3. Fatty acid biosynthesis (n-C12:0) (C120SN)
   Acetoacetyl-ACP + 14 H+ + 4 Malonyl-[acyl-carrier protein] + 10 NADPH => 4 Acyl carrier protein + 4 CO2 + Dodecanoyl-ACP (n-C12:0ACP) + 5 H2O + 10 NADP+  (cytosol)
   Genes: NZ_CP068170_1_2133

4. Acetyl-CoA ACP transacylase (ACOATA), EC 2.3.1.86
   Acyl carrier protein + Acetyl-CoA <=> Acetyl-ACP + CoA  (cytosol)
   Genes: NZ_CP068170_1_2194 or NZ_CP068170_1_2205 or (NZ_CP068170_1_2199 and NZ_CP068170_1_2205)

5. Beta-ketoacyl-ACP synthase (KAS14), EC 2.3.1.86
   Acetyl-ACP + H+ + Malonyl-[acyl-carrier protein] => Acyl carrier protein + Acetoacetyl-ACP + CO2  (cytosol)
   Genes: NZ_CP068170_1_2194

6. Fatty acid biosynthesis (n-C14:0) (C140SN)
   Acetoacetyl-ACP + 17 H+ + 5 Malonyl-[acyl-carrier protein] + 12 NADPH => 5 Acyl carrier protein + 5 CO2 + 6 H2O + Myristoyl-ACP (n-C14:0ACP) + 12 NADP+  (cytosol)
   Genes: NZ_CP068170_1_2133

7. Fatty acid biosynthesis (n-C14:1) (C141SN)
   Acetoacetyl-ACP + 16 H+ + 5 Malonyl-[acyl-carrier protein] + 11 NADPH => 5 Acyl carrier protein + 5 CO2 + 6 H2O + 11 NADP+ + Cis-tetradec-7-enoyl-[acyl-carrier protein] (n-C14:1)  (cytosol)
   Genes: NZ_CP068170_1_2133

8. Fatty acid biosynthesis (n-C16:0) (C160SN)
   Acetoacetyl-ACP + 20 H+ + 6 Malonyl-[acyl-carrier protein] + 14 NADPH => 6 Acyl carrier protein + 6 CO2 + 7 H2O + 14 NADP+ + Palmitoyl-ACP (n-C16:0ACP)  (cytosol)
   Genes: NZ_CP068170_1_2133

9. Fatty acid biosynthesis (n-C16:1) (C161SN)
   Acetoacetyl-ACP + 19 H+ + 6 Malonyl-[acyl-carrier protein] + 13 NADPH => 6 Acyl carrier protein + 6 CO2 + 7 H2O + Cis-hexadec-9-enoyl-[acyl-carrier protein] (n-C16:1) + 13 NADP+  (cytosol)
   Genes: NZ_CP068170_1_2133

10. Fatty acid biosynthesis (n-C18:1) (C181SN)
   Acetoacetyl-ACP + 22 H+ + 7 Malonyl-[acyl-carrier protein] + 15 NADPH => 7 Acyl carrier protein + 7 CO2 + 8 H2O + 15 NADP+ + Cis-octadec-11-enoyl-[acyl-carrier protein] (n-C18:1)  (cytosol)
   Genes: NZ_CP068170_1_2133

11. 3-hydroxy-myristoyl-ACP synthesis (KAS16)
   Dodecanoyl-ACP (n-C12:0ACP) + 2 H+ + Malonyl-[acyl-carrier protein] + NADPH => (R)-3-Hydroxytetradecanoyl-[acyl-carrier protein] + Acyl carrier protein + CO2 + NADP+  (cytosol)
   Genes: NZ_CP068170_1_2133 or NZ_CP068170_1_2194 or (NZ_CP068170_1_1414 and NZ_CP068170_1_2194) or (NZ_CP068170_1_2194 and NZ_CP068170_1_2195)

12. Beta-ketoacyl-ACP synthase (2) (KAS15), EC 2.3.1.180
   Acetyl-CoA + H+ + Malonyl-[acyl-carrier protein] => Acetoacetyl-ACP + CO2 + CoA  (cytosol)
   Genes: NZ_CP068170_1_2194 or NZ_CP068170_1_2199

13. Malonyl-ACP decarboxylase (MACPD), EC 4.1.1.87
   H+ + Malonyl-[acyl-carrier protein] => Acetyl-ACP + CO2  (cytosol)
   Genes: NZ_CP068170_1_2194